Biosynthesis of secondary metabolites - Xylocopilactobacillus apicola
KEGG pathway xap01110
Organism: Xylocopilactobacillus apicola (Prokaryotes > Bacteria > Bacilli > Xylocopilactobacillus)
Projected from a reference pathway through KEGG orthologs, so not all of it need apply to this organism.
Class: Pathway map

C10-C20 isoprenoid biosynthesis, bacteria (module M00364, complete in this genome)
1. Dimethylallyl diphosphate + Isopentenyl diphosphate <=> Geranyl diphosphate. Dimethylallyl diphosphate + Isopentenyl diphosphate <=> Diphosphate + Geranyl diphosphate (R01658, EC 2.5.1.1). Catalysed by geranylgeranyl diphosphate synthase, type II: XA3_05890.
2. Geranyl diphosphate + Isopentenyl diphosphate <=> trans,trans-Farnesyl diphosphate. Geranyl diphosphate + Isopentenyl diphosphate <=> Diphosphate + trans,trans-Farnesyl diphosphate (R02003, EC 2.5.1.10). Catalysed by geranylgeranyl diphosphate synthase, type II: XA3_05890.
3. trans,trans-Farnesyl diphosphate + Isopentenyl diphosphate <=> Geranylgeranyl diphosphate. trans,trans-Farnesyl diphosphate + Isopentenyl diphosphate <=> Diphosphate + Geranylgeranyl diphosphate (R02061, EC 2.5.1.29). Catalysed by geranylgeranyl diphosphate synthase, type II: XA3_05890.

Lysine biosynthesis, DAP aminotransferase pathway, aspartate => lysine (module M00527, partly present)
1. L-Aspartate <=> 4-Phospho-L-aspartate. ATP + L-Aspartate <=> ADP + 4-Phospho-L-aspartate (R00480, EC 2.7.2.4). Catalysed by aspartate kinase: XA3_04150.
2. 4-Phospho-L-aspartate <=> L-Aspartate 4-semialdehyde. L-Aspartate 4-semialdehyde + Orthophosphate + NADP+ <=> 4-Phospho-L-aspartate + NADPH + H+ (R02291, EC 1.2.1.11). Catalysed by aspartate-semialdehyde dehydrogenase: asd (XA3_15190).
3. L-Aspartate 4-semialdehyde <=> (2S,4S)-4-Hydroxy-2,3,4,5-tetrahydrodipicolinate. L-Aspartate 4-semialdehyde + Pyruvate <=> (2S,4S)-4-Hydroxy-2,3,4,5-tetrahydrodipicolinate + H2O (R10147, EC 4.3.3.7). Catalysed by 4-hydroxy-tetrahydrodipicolinate synthase: dapA (XA3_15220).
4. (2S,4S)-4-Hydroxy-2,3,4,5-tetrahydrodipicolinate <=> 2,3,4,5-Tetrahydrodipicolinate. 2,3,4,5-Tetrahydrodipicolinate + NAD+ + H2O <=> (2S,4S)-4-Hydroxy-2,3,4,5-tetrahydrodipicolinate + NADH + H+ (R04198, EC 1.17.1.8). Catalysed by 4-hydroxy-tetrahydrodipicolinate reductase: dapB (XA3_15210). Alternatively: 2,3,4,5-Tetrahydrodipicolinate + NADP+ + H2O <=> (2S,4S)-4-Hydroxy-2,3,4,5-tetrahydrodipicolinate + NADPH + H+ (R04199, EC 1.17.1.8). Catalysed by 4-hydroxy-tetrahydrodipicolinate reductase: dapB.
5. 2,3,4,5-Tetrahydrodipicolinate <=> LL-2,6-Diaminoheptanedioate. Reaction R07613. No gene is listed for this step.
6. LL-2,6-Diaminoheptanedioate <=> meso-2,6-Diaminoheptanedioate (R02735, EC 5.1.1.7). Catalysed by diaminopimelate epimerase: dapF (XA3_04140).
7. meso-2,6-Diaminoheptanedioate <=> L-Lysine. meso-2,6-Diaminoheptanedioate <=> L-Lysine + CO2 (R00451, EC 4.1.1.20). Catalysed by diaminopimelate decarboxylase: lysA (XA3_15250).

C5 isoprenoid biosynthesis, mevalonate pathway (module M00095, partly present)
1. Acetyl-CoA <=> Acetoacetyl-CoA. 2 Acetyl-CoA <=> CoA + Acetoacetyl-CoA (R00238, EC 2.3.1.9). Catalysed by acetyl-CoA C-acetyltransferase: thil (XA3_13250).
2. Acetoacetyl-CoA + Acetyl-CoA <=> (S)-3-Hydroxy-3-methylglutaryl-CoA. (S)-3-Hydroxy-3-methylglutaryl-CoA + CoA <=> Acetyl-CoA + H2O + Acetoacetyl-CoA (R01978, EC 2.3.3.10). Catalysed by hydroxymethylglutaryl-CoA synthase: XA3_13230.
3. (S)-3-Hydroxy-3-methylglutaryl-CoA <=> (R)-Mevalonate. Reaction R02082. No gene is listed for this step.
4. (R)-Mevalonate <=> (R)-5-Phosphomevalonate. ATP + (R)-Mevalonate <=> ADP + (R)-5-Phosphomevalonate (R02245, EC 2.7.1.36). Catalysed by mevalonate kinase: yeaG (XA3_08190).
5. (R)-5-Phosphomevalonate <=> (R)-5-Diphosphomevalonate. ATP + (R)-5-Phosphomevalonate <=> ADP + (R)-5-Diphosphomevalonate (R03245, EC 2.7.4.2). Catalysed by phosphomevalonate kinase: XA3_08170.
6. (R)-5-Diphosphomevalonate <=> Isopentenyl diphosphate. ATP + (R)-5-Diphosphomevalonate <=> ADP + Orthophosphate + Isopentenyl diphosphate + CO2 (R01121, EC 4.1.1.33). Catalysed by diphosphomevalonate decarboxylase: XA3_08180.
7. Isopentenyl diphosphate <=> Dimethylallyl diphosphate (R01123, EC 5.3.3.2). Catalysed by isopentenyl-diphosphate Delta-isomerase: fni (XA3_08160).

Shikimate pathway, phosphoenolpyruvate + erythrose-4P => chorismate (module M00022, partly present)
1. Phosphoenolpyruvate + D-Erythrose 4-phosphate <=> 2-Dehydro-3-deoxy-D-arabino-heptonate 7-phosphate. Reaction R01826. No gene is listed for this step.
2. 2-Dehydro-3-deoxy-D-arabino-heptonate 7-phosphate <=> 3-Dehydroquinate. Reaction R03083. No gene is listed for this step.
3. 3-Dehydroquinate <=> 3-Dehydroshikimate. 3-Dehydroquinate <=> 3-Dehydroshikimate + H2O (R03084, EC 4.2.1.10). Catalysed by 3-dehydroquinate dehydratase I: aroD (XA3_16270).
4. 3-Dehydroshikimate <=> Shikimate. Reaction R02413. No gene is listed for this step.
5. Shikimate <=> Shikimate 3-phosphate. ATP + Shikimate <=> ADP + Shikimate 3-phosphate (R02412, EC 2.7.1.71). Catalysed by shikimate kinase: aroI (XA3_16300), XA3_19140, XA3_19830.
6. Shikimate 3-phosphate <=> 5-O-(1-Carboxyvinyl)-3-phosphoshikimate. Phosphoenolpyruvate + Shikimate 3-phosphate <=> Orthophosphate + 5-O-(1-Carboxyvinyl)-3-phosphoshikimate (R03460, EC 2.5.1.19). Catalysed by 3-phosphoshikimate 1-carboxyvinyltransferase: aroA (XA3_16330).
7. 5-O-(1-Carboxyvinyl)-3-phosphoshikimate <=> Chorismate. 5-O-(1-Carboxyvinyl)-3-phosphoshikimate <=> Chorismate + Orthophosphate (R01714, EC 4.2.3.5). Catalysed by chorismate synthase: aroC (XA3_16350).

Further reactions
(S)-3-Hydroxy-3-methylglutaryl-CoA <=> (R)-Mevalonate. (R)-Mevalonate + CoA + 2 NAD+ <=> (S)-3-Hydroxy-3-methylglutaryl-CoA + 2 NADH + 2 H+ (R02081, EC 1.1.1.88). Catalysed by hydroxymethylglutaryl-CoA reductase: XA3_13240.
Pyruvate <=> (S)-2-Acetolactate. (S)-2-Acetolactate + CO2 <=> 2 Pyruvate (R00226, EC 2.2.1.6). Catalysed by acetolactate synthase I/II/III large subunit: XA3_04630.
3-Methyl-2-oxobutanoic acid <=> L-Valine. L-Valine + 2-Oxoglutarate <=> 3-Methyl-2-oxobutanoic acid + L-Glutamate (R01214, EC 2.6.1.42). Catalysed by branched-chain amino acid aminotransferase: bcaT (XA3_07260).
2-Oxobutanoate <=> (S)-2-Aceto-2-hydroxybutanoate. Pyruvate + 2-Oxobutanoate <=> (S)-2-Aceto-2-hydroxybutanoate + CO2 (R08648, EC 2.2.1.6). Catalysed by acetolactate synthase I/II/III large subunit: XA3_04630.
(S)-3-Methyl-2-oxopentanoic acid <=> L-Isoleucine. L-Isoleucine + 2-Oxoglutarate <=> (S)-3-Methyl-2-oxopentanoic acid + L-Glutamate (R02199, EC 2.6.1.42). Catalysed by branched-chain amino acid aminotransferase: bcaT.
L-Histidinol phosphate <=> L-Histidinol. L-Histidinol phosphate + H2O <=> L-Histidinol + Orthophosphate (R03013, EC 3.1.3.15). Catalysed by histidinol-phosphatase (PHP family): hisK (XA3_13820).
Coproporphyrinogen III <=> Protoporphyrinogen IX. Coproporphyrinogen III + 2 S-Adenosyl-L-methionine <=> Protoporphyrinogen IX + 2 CO2 + 2 L-Methionine + 2 5'-Deoxyadenosine (R06895, EC 1.3.98.3). Catalysed by oxygen-independent coproporphyrinogen III oxidase: XA3_07900.
5-Amino-6-(5'-phospho-D-ribitylamino)uracil <=> 5-Amino-6-(1-D-ribitylamino)uracil. 5-Amino-6-(5'-phospho-D-ribitylamino)uracil + H2O <=> 5-Amino-6-(1-D-ribitylamino)uracil + Orthophosphate (R07280, EC 3.1.3.104). Catalysed by FMN hydrolase / 5-amino-6-(5-phospho-D-ribitylamino)uracil phosphatase: XA3_03100.
Riboflavin <=> FMN. ATP + Riboflavin <=> ADP + FMN (R00549, EC 2.7.1.26). Catalysed by riboflavin kinase / FMN adenylyltransferase: ribF (XA3_07890).
FMN <=> FAD. ATP + FMN <=> Diphosphate + FAD (R00161, EC 2.7.7.2). Catalysed by riboflavin kinase / FMN adenylyltransferase: ribF.
D-Fructose 6-phosphate <=> D-Mannose 6-phosphate. D-Mannose 6-phosphate <=> D-Fructose 6-phosphate (R00772, EC 5.3.1.8). Catalysed by mannose-6-phosphate isomerase: pmi (XA3_17560).
Anthraniloyl-CoA <=> 2-Methylquinolin-4-ol. Anthraniloyl-CoA + 2 Malonyl-CoA <=> 2-Methylquinolin-4-ol + 3 CO2 + 3 CoA (R12049, EC 2.3.1.-). Catalysed by acyl carrier protein: acpP (XA3_06080).
Indoleglycerol phosphate <=> Indole. Indoleglycerol phosphate <=> Indole + D-Glyceraldehyde 3-phosphate (R02340, EC 4.2.1.20). Catalysed by tryptophan synthase alpha chain: trpA (XA3_21300).
L-Methionine <=> S-Adenosyl-L-methionine. Orthophosphate + Diphosphate + S-Adenosyl-L-methionine <=> ATP + L-Methionine + H2O (R00177, EC 2.5.1.6). Catalysed by S-adenosylmethionine synthetase: metK (XA3_09640).
Ammonia <=> L-Glutamine. ATP + L-Glutamate + Ammonia <=> ADP + Orthophosphate + L-Glutamine (R00253, EC 6.3.1.2). Catalysed by glutamine synthetase: XA3_08500.
L-Glutamine <=> Carbamoyl phosphate. 2 ATP + L-Glutamine + HCO3- + H2O <=> 2 ADP + Orthophosphate + L-Glutamate + Carbamoyl phosphate (R00575, EC 6.3.5.5). Catalysed by carbamoyl-phosphate synthase small subunit: XA3_10440.
Indoleglycerol phosphate <=> L-Tryptophan. L-Serine + Indoleglycerol phosphate <=> L-Tryptophan + D-Glyceraldehyde 3-phosphate + H2O (R02722, EC 4.2.1.20). Catalysed by tryptophan synthase alpha chain: trpA.
2-Dehydropantoate <=> (R)-Pantoate. (R)-Pantoate + NADP+ <=> 2-Dehydropantoate + NADPH + H+ (R02472, EC 1.1.1.169). Catalysed by 2-dehydropantoate 2-reductase: XA3_09690, XA3_09900.
L-Homoserine <=> O-Phospho-L-homoserine. ATP + L-Homoserine <=> ADP + O-Phospho-L-homoserine (R01771, EC 2.7.1.39). Catalysed by homoserine kinase: thrB (XA3_12540).
dTDP-glucose <=> dTDP-4-oxo-6-deoxy-D-glucose. dTDP-glucose <=> dTDP-4-oxo-6-deoxy-D-glucose + H2O (R06513, EC 4.2.1.46). Catalysed by dTDP-glucose 4,6-dehydratase: XA3_19120.
trans,trans-Farnesyl diphosphate <=> di-trans,poly-cis-Undecaprenyl diphosphate. trans,trans-Farnesyl diphosphate + 8 Isopentenyl diphosphate <=> di-trans,poly-cis-Undecaprenyl diphosphate + 8 Diphosphate (R06447, EC 2.5.1.31). Catalysed by undecaprenyl diphosphate synthase: uppS (XA3_08310).
Pyruvate <=> Phosphoenolpyruvate. ATP + Pyruvate <=> ADP + Phosphoenolpyruvate (R00200, EC 2.7.1.40). Catalysed by pyruvate kinase: XA3_11110.
Dimethylallyl diphosphate <=> tRNA containing 6-isopentenyladenosine. Dimethylallyl diphosphate + tRNA adenine <=> Diphosphate + tRNA containing 6-isopentenyladenosine (R01122, EC 2.5.1.75). Catalysed by tRNA dimethylallyltransferase: miaA (XA3_08480).
Menaquinone <=> Menaquinol. Menaquinone + H+ + NADH <=> Menaquinol + NAD+ (R02964, EC 1.6.5.2). Catalysed by NAD(P)H dehydrogenase (quinone): XA3_14210, XA3_16500; NAD(P)H dehydrogenase (quinone): XA3_02880.
Phylloquinol <=> Phylloquinone. Phylloquinone + NADH + H+ <=> Phylloquinol + NAD+ (R03816, EC 1.6.5.2). Catalysed by NAD(P)H dehydrogenase (quinone): XA3_14210, XA3_16500; NAD(P)H dehydrogenase (quinone): XA3_02880.
(S)-2-Acetolactate <=> (R)-Acetoin. (S)-2-Acetolactate <=> (R)-Acetoin + CO2 (R02948, EC 4.1.1.5). Catalysed by acetolactate decarboxylase: XA3_04620.
3-Phospho-D-glycerate <=> 3-Phospho-D-glyceroyl phosphate. ATP + 3-Phospho-D-glycerate <=> ADP + 3-Phospho-D-glyceroyl phosphate (R01512, EC 2.7.2.3). Catalysed by phosphoglycerate kinase: pgk (XA3_03710).
3-Phospho-D-glycerate <=> 3-Phosphonooxypyruvate. 3-Phospho-D-glycerate + NAD+ <=> 3-Phosphonooxypyruvate + NADH + H+ (R01513, EC 1.1.1.95). Catalysed by D-3-phosphoglycerate dehydrogenase / 2-oxoglutarate reductase: serA (XA3_12590).
O-Phospho-L-serine <=> 3-Phosphonooxypyruvate. O-Phospho-L-serine + 2-Oxoglutarate <=> 3-Phosphonooxypyruvate + L-Glutamate (R04173, EC 2.6.1.52). Catalysed by phosphoserine aminotransferase: serC (XA3_12600).
L-Cystathionine <=> L-Homocysteine. L-Cystathionine + H2O <=> L-Homocysteine + Ammonia + Pyruvate (R01286, EC 4.4.1.13). Catalysed by cysteine-S-conjugate beta-lyase: XA3_01500, cblA2 (XA3_02870).
2-Oxo-5-methylthiopentanoic acid <=> Homomethionine. 2-Oxo-5-methylthiopentanoic acid + L-Amino acid <=> Homomethionine + 2-Oxo acid (R08622, EC 2.6.1.-). Catalysed by branched-chain amino acid aminotransferase: bcaT.
2-Phospho-D-glycerate <=> Phosphoenolpyruvate. 2-Phospho-D-glycerate <=> Phosphoenolpyruvate + H2O (R00658, EC 4.2.1.11). Catalysed by enolase 1/2/3: eno1 (XA3_03730).
2-Phospho-D-glycerate <=> 3-Phospho-D-glycerate (R01518, EC 5.4.2.11). Catalysed by 2,3-bisphosphoglycerate-dependent phosphoglycerate mutase: gpmA1 (XA3_14430), gpmA (XA3_21620).
Ammonia <=> Carbamoyl phosphate. ATP + Ammonia + HCO3- <=> ADP + Carbamoyl phosphate + H2O (R00150, EC 2.7.2.2). Catalysed by carbamate kinase: arcC1 (XA3_05260).
Ammonia <=> L-Glutamine. L-Glutamine + H2O <=> L-Glutamate + Ammonia (R00256, EC 6.3.5.5). Catalysed by carbamoyl-phosphate synthase small subunit: XA3_10440.
L-Proline <=> (S)-1-Pyrroline-5-carboxylate. L-Proline + NAD+ <=> (S)-1-Pyrroline-5-carboxylate + NADH + H+ (R01248, EC 1.5.1.2). Catalysed by pyrroline-5-carboxylate reductase: proC_1 (XA3_04420), proC_2 (XA3_09080).
L-Proline <=> (S)-1-Pyrroline-5-carboxylate. L-Proline + NADP+ <=> (S)-1-Pyrroline-5-carboxylate + NADPH + H+ (R01251, EC 1.5.1.2). Catalysed by pyrroline-5-carboxylate reductase: proC_1, proC_2.
ATP + Glycerol <=> ADP + sn-Glycerol 3-phosphate (R00847, EC 2.7.1.30). Catalysed by glycerol kinase: glpK (XA3_11900).
Phosphatidate <=> CDP-diacylglycerol. CTP + Phosphatidate <=> Diphosphate + CDP-diacylglycerol (R01799, EC 2.7.7.41). Catalysed by phosphatidate cytidylyltransferase: XA3_08320.
Phosphatidate <=> 1-Acyl-sn-glycerol 3-phosphate. Phosphatidate + CoA <=> 1-Acyl-sn-glycerol 3-phosphate + Acyl-CoA (R02241, EC 2.3.1.51). Catalysed by 1-acyl-sn-glycerol-3-phosphate acyltransferase: XA3_10570.
1,2-Diacyl-sn-glycerol <=> Phosphatidate. ATP + 1,2-Diacyl-sn-glycerol <=> ADP + Phosphatidate (R02240, EC 2.7.1.107). Catalysed by diacylglycerol kinase (ATP): XA3_09010.
sn-Glycerol 3-phosphate <=> Glycerone phosphate. sn-Glycerol 3-phosphate + NAD+ <=> Glycerone phosphate + NADH + H+ (R00842, EC 1.1.1.94). Catalysed by glycerol-3-phosphate dehydrogenase (NAD(P)+): gpsA (XA3_03990).
sn-Glycerol 3-phosphate <=> Glycerone phosphate. sn-Glycerol 3-phosphate + NADP+ <=> Glycerone phosphate + NADPH + H+ (R00844, EC 1.1.1.94). Catalysed by glycerol-3-phosphate dehydrogenase (NAD(P)+): gpsA.
sn-Glycerol 3-phosphate <=> 1-Acyl-sn-glycerol 3-phosphate. Acyl phosphate + sn-Glycerol 3-phosphate <=> 1-Acyl-sn-glycerol 3-phosphate + Orthophosphate (R12241, EC 2.3.1.275). Catalysed by acyl phosphate:glycerol-3-phosphate acyltransferase: plsY (XA3_08510).
D-Ribulose 5-phosphate <=> D-Xylulose 5-phosphate (R01529, EC 5.1.3.1). Catalysed by ribulose-phosphate 3-epimerase: rpe (XA3_06020).
D-Fructose 6-phosphate <=> D-Fructose 1,6-bisphosphate. ATP + D-Fructose 6-phosphate <=> ADP + D-Fructose 1,6-bisphosphate (R00756, EC 2.7.1.11). Catalysed by 6-phosphofructokinase 1: pfkA (XA3_11120).
D-Glyceraldehyde 3-phosphate <=> Glycerone phosphate (R01015, EC 5.3.1.1). Catalysed by triosephosphate isomerase (TIM): tpiA (XA3_03720).
D-Glyceraldehyde 3-phosphate <=> 3-Phospho-D-glyceroyl phosphate. D-Glyceraldehyde 3-phosphate + Orthophosphate + NAD+ <=> 3-Phospho-D-glyceroyl phosphate + NADH + H+ (R01061, EC 1.2.1.12). Catalysed by glyceraldehyde 3-phosphate dehydrogenase (phosphorylating): XA3_03700.
D-Glyceraldehyde 3-phosphate + D-Fructose 6-phosphate <=> D-Erythrose 4-phosphate + D-Xylulose 5-phosphate. D-Fructose 6-phosphate + D-Glyceraldehyde 3-phosphate <=> D-Erythrose 4-phosphate + D-Xylulose 5-phosphate (R01067, EC 2.2.1.1). Catalysed by transketolase: tkt (XA3_21290).
D-Glyceraldehyde 3-phosphate + Sedoheptulose 7-phosphate <=> D-Xylulose 5-phosphate + D-Ribose 5-phosphate. Sedoheptulose 7-phosphate + D-Glyceraldehyde 3-phosphate <=> D-Ribose 5-phosphate + D-Xylulose 5-phosphate (R01641, EC 2.2.1.1). Catalysed by transketolase: tkt.
D-Ribose 5-phosphate <=> 5-Phospho-alpha-D-ribose 1-diphosphate. ATP + D-Ribose 5-phosphate <=> AMP + 5-Phospho-alpha-D-ribose 1-diphosphate (R01049, EC 2.7.6.1). Catalysed by ribose-phosphate pyrophosphokinase: prs (XA3_08820).
D-Ribose 5-phosphate <=> D-Ribulose 5-phosphate (R01056, EC 5.3.1.6). Catalysed by ribose 5-phosphate isomerase A: XA3_20330.
Indole <=> L-Tryptophan. L-Serine + Indole <=> L-Tryptophan + H2O (R00674, EC 4.2.1.20). Catalysed by tryptophan synthase alpha chain: trpA.
L-Arginine <=> Urea + L-Ornithine. L-Arginine + H2O <=> L-Ornithine + Urea (R00551, EC 3.5.3.1). Catalysed by arginase: XA3_11710.
Agmatine <=> N-Carbamoylputrescine. Agmatine + H2O <=> N-Carbamoylputrescine + Ammonia (R01416, EC 3.5.3.12). Catalysed by agmatine deiminase: aguA1_1 (XA3_05250), aguA1_2 (XA3_05270).
Prephenate <=> 3-(4-Hydroxyphenyl)pyruvate. Prephenate + NAD+ <=> 3-(4-Hydroxyphenyl)pyruvate + CO2 + NADH + H+ (R01728, EC 1.3.1.12). Catalysed by prephenate dehydrogenase: XA3_16310.
D-Glucose 1-phosphate <=> alpha-D-Glucose 6-phosphate (R00959, EC 5.4.2.2). Catalysed by phosphoglucomutase: XA3_04010.
alpha-D-Glucose 6-phosphate <=> beta-D-Glucose 6-phosphate (R02739, EC 5.3.1.9). Catalysed by glucose-6-phosphate isomerase: pgi (XA3_11930).
beta-D-Glucose 6-phosphate <=> D-Glucono-1,5-lactone 6-phosphate. beta-D-Glucose 6-phosphate + NADP+ <=> D-Glucono-1,5-lactone 6-phosphate + NADPH + H+ (R02736, EC 1.1.1.363, 1.1.1.49). Catalysed by glucose-6-phosphate 1-dehydrogenase: gpd (XA3_12830).
D-Glucono-1,5-lactone 6-phosphate <=> 6-Phospho-D-gluconate. D-Glucono-1,5-lactone 6-phosphate + H2O <=> 6-Phospho-D-gluconate (R02035, EC 3.1.1.31). Catalysed by 6-phosphogluconolactonase: XA3_10230.
6-Phospho-D-gluconate <=> D-Ribulose 5-phosphate. 6-Phospho-D-gluconate + NADP+ <=> D-Ribulose 5-phosphate + CO2 + NADPH + H+ (R01528, EC 1.1.1.44). Catalysed by 6-phosphogluconate dehydrogenase: XA3_07620.
6-Phospho-D-gluconate <=> D-Ribulose 5-phosphate. 6-Phospho-D-gluconate + NAD+ <=> D-Ribulose 5-phosphate + CO2 + NADH + H+ (R10221, EC 1.1.1.343). Catalysed by 6-phosphogluconate dehydrogenase: XA3_07620.
beta-D-Glucose 6-phosphate <=> D-Glucono-1,5-lactone 6-phosphate. beta-D-Glucose 6-phosphate + NAD+ <=> D-Glucono-1,5-lactone 6-phosphate + NADH + H+ (R10907, EC 1.1.1.363). Catalysed by glucose-6-phosphate 1-dehydrogenase: gpd.
alpha-D-Glucose 6-phosphate <=> beta-D-Fructose 6-phosphate (R02740, EC 5.3.1.9). Catalysed by glucose-6-phosphate isomerase: pgi.
alpha-D-Glucose 6-phosphate <=> D-Fructose 6-phosphate (R13199, EC 5.3.1.9). Catalysed by glucose-6-phosphate isomerase: pgi.
D-Glucose 1-phosphate <=> D-Glucose 6-phosphate (R08639, EC 5.4.2.2). Catalysed by phosphoglucomutase: XA3_04010.
D-Glucose 6-phosphate <=> D-Glucose. ATP + D-Glucose <=> ADP + D-Glucose 6-phosphate (R00299, EC 2.7.1.2). Catalysed by glucokinase: XA3_08380, glcK (XA3_16200).
D-Gluconic acid <=> 6-Phospho-D-gluconate. ATP + D-Gluconic acid <=> ADP + 6-Phospho-D-gluconate (R01737, EC 2.7.1.12). Catalysed by gluconokinase: XA3_02010.
D-Glucose 6-phosphate <=> D-Fructose 6-phosphate (R00771, EC 5.3.1.9). Catalysed by glucose-6-phosphate isomerase: pgi.
L-Threonine <=> Glycine. L-Threonine <=> Glycine + Acetaldehyde (R00751, EC 4.1.2.48). Catalysed by threonine aldolase: XA3_17180.
Aminofructose 6-phosphate <=> Iminoerythrose 4-phosphate. Aminofructose 6-phosphate + D-Ribose 5-phosphate <=> Iminoerythrose 4-phosphate + Sedoheptulose 7-phosphate (R06590, EC 2.2.1.1). Catalysed by transketolase: tkt.
AMP <=> ADP. ATP + AMP <=> 2 ADP (R00127, EC 2.7.4.3). Catalysed by adenylate kinase: adk (XA3_19600).
Xanthosine 5'-phosphate <=> Xanthine. Xanthosine 5'-phosphate + Diphosphate <=> Xanthine + 5-Phospho-alpha-D-ribose 1-diphosphate (R02142, EC 2.4.2.22, 2.4.2.8). Catalysed by hypoxanthine phosphoribosyltransferase: XA3_07780; xanthine phosphoribosyltransferase: xpt (XA3_19160).
Xanthosine <=> Xanthine. Xanthosine + Orthophosphate <=> Xanthine + alpha-D-Ribose 1-phosphate (R02297, EC 2.4.2.1). Catalysed by purine-nucleoside phosphorylase: deoD (XA3_05450).
L-Asparagine <=> L-Aspartate. ATP + L-Aspartate + Ammonia <=> AMP + Diphosphate + L-Asparagine (R00483, EC 6.3.1.1). Catalysed by aspartate--ammonia ligase: asnA (XA3_21000).
L-Asparagine <=> L-Aspartate. ATP + L-Aspartate + L-Glutamine + H2O <=> AMP + Diphosphate + L-Asparagine + L-Glutamate (R00578, EC 6.3.5.4). Catalysed by asparagine synthase (glutamine-hydrolysing): XA3_03370.
(S)-Lactate <=> Pyruvate. (S)-Lactate + NAD+ <=> Pyruvate + NADH + H+ (R00703, EC 1.1.1.27). Catalysed by L-lactate dehydrogenase: ldh (XA3_07710), hicD2_1 (XA3_20280), hicD2_2 (XA3_20290).
Ethanol <=> Acetaldehyde. Ethanol + NAD+ <=> Acetaldehyde + NADH + H+ (R00754, EC 1.1.1.1). Catalysed by acetaldehyde dehydrogenase / alcohol dehydrogenase: XA3_11210.
L-Leucine <=> 4-Methyl-2-oxopentanoate. L-Leucine + 2-Oxoglutarate <=> 4-Methyl-2-oxopentanoate + L-Glutamate (R01090, EC 2.6.1.42). Catalysed by branched-chain amino acid aminotransferase: bcaT.
beta-D-Glucose <=> beta-D-Glucose 6-phosphate. ATP + beta-D-Glucose <=> ADP + beta-D-Glucose 6-phosphate (R01600, EC 2.7.1.2). Catalysed by glucokinase: XA3_08380, glcK.
Apo-[acyl-carrier protein] <=> Acyl-carrier protein. CoA + Apo-[acyl-carrier protein] <=> Adenosine 3',5'-bisphosphate + Acyl-carrier protein (R01625, EC 2.7.8.7). Catalysed by holo-[acyl-carrier protein] synthase: acpS (XA3_07670).
alpha-D-Glucose <=> alpha-D-Glucose 6-phosphate. ATP + alpha-D-Glucose <=> ADP + alpha-D-Glucose 6-phosphate (R01786, EC 2.7.1.2). Catalysed by glucokinase: XA3_08380, glcK.
N6-Acetyl-LL-2,6-diaminoheptanedioate <=> LL-2,6-Diaminoheptanedioate. N6-Acetyl-LL-2,6-diaminoheptanedioate + H2O <=> Acetate + LL-2,6-Diaminoheptanedioate (R02733, EC 3.5.1.47). Catalysed by N-acetyldiaminopimelate deacetylase: XA3_15230.
Aminoimidazole ribotide <=> 5-Carboxyamino-1-(5-phospho-D-ribosyl)imidazole. ATP + Aminoimidazole ribotide + HCO3- <=> ADP + Orthophosphate + 5-Carboxyamino-1-(5-phospho-D-ribosyl)imidazole (R07404, EC 6.3.4.18). Catalysed by 5-(carboxyamino)imidazole ribonucleotide synthase: XA3_08940.
1-(5'-Phosphoribosyl)-5-amino-4-(N-succinocarboxamide)-imidazole <=> 1-(5'-Phosphoribosyl)-5-amino-4-imidazolecarboxamide. 1-(5'-Phosphoribosyl)-5-amino-4-(N-succinocarboxamide)-imidazole <=> Fumarate + 1-(5'-Phosphoribosyl)-5-amino-4-imidazolecarboxamide (R04559, EC 4.3.2.2). Catalysed by adenylosuccinate lyase: purB (XA3_12460).
N6-Acetyl-LL-2,6-diaminoheptanedioate <=> N-Acetyl-L-2-amino-6-oxopimelate. N6-Acetyl-LL-2,6-diaminoheptanedioate + 2-Oxoglutarate <=> N-Acetyl-L-2-amino-6-oxopimelate + L-Glutamate (R04467, EC 2.6.1.-). Catalysed by aminotransferase: araT (XA3_02510), XA3_15200.
Links Sinigrin and Sinigrin-6-phosphate. Sinigrin + Protein N(pi)-phospho-L-histidine <=> Sinigrin-6-phosphate + Protein histidine (R13791, EC 2.7.1.-). Catalysed by beta-glucoside PTS system EIICBA component: XA3_04300, XA3_04580, XA3_13420, XA3_15170, XA3_21060.
UDP-glucose <=> D-Glucose 1-phosphate. UTP + D-Glucose 1-phosphate <=> Diphosphate + UDP-glucose (R00289, EC 2.7.7.9). Catalysed by UTP--glucose-1-phosphate uridylyltransferase: XA3_08620.
D-Fructose <=> D-Fructose 6-phosphate. ATP + D-Fructose <=> ADP + D-Fructose 6-phosphate (R00760, EC 2.7.1.4). Catalysed by fructokinase: XA3_05090, XA3_10220.
Sucrose <=> D-Fructose. Sucrose + H2O <=> D-Fructose + D-Glucose (R00801, EC 3.2.1.26). Catalysed by beta-fructofuranosidase: XA3_05110, XA3_09740, XA3_09960, scrB-1 (XA3_13210), XA3_14140.
Sinigrin-6-phosphate + H2O <=> Allyl isothiocyanate + Sulfate + D-Glucose 6-phosphate (R13792, EC 3.2.1.86). Catalysed by 6-phospho-beta-glucosidase: XA3_00200, XA3_01910, XA3_02000, pbg4_1 (XA3_02020), pbg4_2 (XA3_04390), XA3_04490, arbB (XA3_04570), pbg4_3 (XA3_08410), bgla (XA3_11530), pbg9 (XA3_13840), XA3_13890, XA3_13920, pbg7 (XA3_15280), pbg3 (XA3_17580), celA (XA3_18230).

Other genes on the map
plsX (XA3_06070): phosphate acyltransferase [K03621; EC 2.3.1.274]

Modules complete in this genome
C10-C20 isoprenoid biosynthesis, bacteria (M00364)
